Cardiolipin Biosynthesis CL(a-13:0/a-13:0/14:0/a-17:0) (SMP0348269)

Organism: Homo sapiens
Category: Metabolite Pathway / Metabolic

Description:
Cardiolipin (CL) is an important component of the inner mitochondrial membrane where it constitutes about 20% of the total lipid composition. It is essential for the optimal function of numerous enzymes that are involved in mitochondrial energy metabolism (Wikipedia). Cardiolipin biosynthesis occurs mainly in the mitochondria, but there also exists an alternative synthesis route for CDP-diacylglycerol that takes place in the endoplasmic reticulum. This second route may supplement this pathway. All membrane-localized enzymes are coloured dark green in the image. First, dihydroxyacetone phosphate (or glycerone phosphate) from glycolysis is used by the cytosolic enzyme glycerol-3-phosphate dehydrogenase [NAD(+)] to synthesize sn-glycerol 3-phosphate. Second, the mitochondrial outer membrane enzyme glycerol-3-phosphate acyltransferase esterifies an acyl-group to the sn-1 position of sn-glycerol 3-phosphate to form 1-acyl-sn-glycerol 3-phosphate (lysophosphatidic acid or LPA). Third, the enzyme 1-acyl-sn-glycerol-3-phosphate acyltransferase converts LPA into phosphatidic acid (PA or 1,2-diacyl-sn-glycerol 3-phosphate) by esterifying an acyl-group to the sn-2 position of the glycerol backbone. PA is then transferred to the inner mitochondrial membrane to continue cardiolipin synthesis. Fourth, magnesium-dependent phosphatidate cytidylyltransferase catalyzes the conversion of PA into CDP-diacylglycerol. Fifth, CDP-diacylglycerol--glycerol-3-phosphate 3-phosphatidyltransferase synthesizes phosphatidylglycerophosphate (PGP). Sixth, phosphatidylglycerophosphatase and protein-tyrosine phosphatase dephosphorylates PGP to form phosphatidylglycerol (PG). Last, cardiolipin synthase catalyzes the synthesis of cardiolipin by transferring a phosphatidyl group from a second CDP-diacylglycerol to PG. It requires a divalent metal cation cofactor.

Proteins:
Glycerol-3-phosphate dehydrogenase [NAD(+)], cytoplasmic (GPD1, P21695); 1-Acyl-sn-glycerol-3-phosphate acyltransferase epsilon (AGPAT5, Q9NUQ2); Phosphatidate cytidylyltransferase 2 (CDS2, O95674); CDP-diacylglycerol--glycerol-3-phosphate 3-phosphatidyltransferase, mitochondrial (PGS1, Q32NB8); Phosphatidylglycerophosphatase and protein-tyrosine phosphatase 1 (PTPMT1, Q8WUK0); Cardiolipin synthase (CRLS1, Q9UJA2); Glycerol-3-phosphate acyltransferase

Genes in the diagram:
GPAM

Metabolites:
Anteisotridecanoyl-CoA; CDP-DG(a-13:0/a-13:0); Coenzyme A; Cytidine monophosphate; Cytidine triphosphate; Dihydroxyacetone phosphate; Glycerol 3-phosphate; Hydrogen Ion; LysoPA(a-13:0/0:0); NAD; NADH; PA(a-13:0/a-13:0); PG(16:0/16:0); PGP(a-13:0/a-13:0); Phosphate; Pyrophosphate; Water

Reactions among these elements:
1. Dihydroxyacetone phosphate + NADH => Glycerol 3-phosphate + NAD; enzyme: Glycerol-3-phosphate dehydrogenase [NAD(+)], cytoplasmic (GPD1)
2. Anteisotridecanoyl-CoA + Glycerol 3-phosphate => Coenzyme A + LysoPA(a-13:0/0:0); enzyme: Glycerol-3-phosphate acyltransferase (GPAM)
3. LysoPA(a-13:0/0:0) + Anteisotridecanoyl-CoA => PA(a-13:0/a-13:0) + Coenzyme A; enzyme: 1-Acyl-sn-glycerol-3-phosphate acyltransferase epsilon (AGPAT5)
4. Cytidine triphosphate + PA(a-13:0/a-13:0) => Pyrophosphate + CDP-DG(a-13:0/a-13:0); enzyme: Phosphatidate cytidylyltransferase 2 (CDS2)
5. CDP-DG(a-13:0/a-13:0) + Glycerol 3-phosphate => PGP(a-13:0/a-13:0) + Cytidine monophosphate; enzyme: CDP-diacylglycerol--glycerol-3-phosphate 3-phosphatidyltransferase, mitochondrial (PGS1)

References:
PMID 16678169, PMID 21173190, PMID 22409430, PMID 16460752, PMID 24549054, PMID 7772607, PMID 14702039, PMID 17974005